Exchange and demand reactions in an organism or community that the file does not name
Subsystem of Model Exported from COBRA Toolbox (pwendering/COMMIT), a genome-scale metabolic model of an organism or community that the file does not name. It holds 84 reactions.

Boundary reactions, cytosol, leaves the system: Biomass.

Boundary reactions, extracellular space, both ways: H2O; PPi; D-Glucose; Mn2+; Zinc; Cu2+; Calcium; Sulfur; Chloride; BIOT; Co2+; Potassium; Magnesium; Fe2+; L-Asparagine; Fe3+; Thiosulfate; Sulfate.

Boundary reactions, extracellular space, leaves the system: MNXM1004; MNXM1020; Sulfite; Carbon monoxide; MNXM114119; L-Proline; CO2; MNXM146119; L-Asparagine; Uracil; Ammonium; Propionate (n-C3:0); Maltose; MNXM1705; MNXM1709; MNXM187; MNXM1914; MNXM195; Fe3+; TRHL; H+; Hypoxanthine; MNXM230; MNXM2323; MNXM2356; Pyruvate; D-Ribose; MNXM244; MNXM256; Succinate; Acetate; L-Alanine; MNXM331; MNXM332; MNXM366; MNXM39; L-Aspartate; D-Glyceraldehyde; MNXM440; MNXM448; MNXM458; MNXM46; MNXM493; MNXM548; L-Cysteine; Sulfate; MNXM60; D Mannitol; Amylotriose; Cytosine; ala L glu L; MNXM83; MNXM872; Trehalose; L-Glutamate; Hydrogen sulfide; MNXM89588; MNXM89621; MNXM89661; Fumarate; MNXM99; Phosphate; Fe2+; L-Arginine; Ornithine.